One subsystem of S79_minglc_871_04-11-2021 (andreas-wagner-uzh/community-assembly-2022), a genome-scale metabolic model of an organism or community that the file does not name: 3 reactions.
The model file names no subsystems; reactions are grouped by the subsystem or pathway that their identifiers have in BiGG, VMH, KEGG or MetaCyc, so a group may be only a fragment of its pathway.

1. sinapoyl aldehyde:NAD oxidoreductase
   H2O + NAD + Sinapaldehyde -> NADH + H+ + Sinapate  (cytosol)

2. Sinapate:CoA ligase (AMP-forming)
   ATP + CoA + Sinapate -> PPi + AMP + Sinapoyl-CoA  (cytosol)

3. trans-cinnamate,NADPH:oxygen oxidoreductase (4-hydroxylating)
   NADPH + O2 + H+ + Cinnamoyl-CoA -> H2O + NADP + 4-Coumaroyl-CoA  (cytosol)

Subsystem: Phenylpropanoid biosynthesis